Exchange and demand reactions in an organism or community that the file does not name
Subsystem of Fischerella-sp-NIES-3754 (paromita98/RECONSTRUCTION-OF-GENOME-SCALE-METABOLIC-MODEL), a genome-scale metabolic model of an organism or community that the file does not name. It holds 152 reactions.

Boundary reactions, extracellular space, leaves the system: Phosphate; L-Glutamate; D-Glucose; Heme; Mn2+; Zn2+; L-Lysine; L-Aspartate; Sulfate; L-Arginine; L-Glutamine; Ornithine; Urea; Choline; D-Ribose; L-Leucine; Galactose; Putrescine; L-Histidine; L-Proline; Co2+; Xylose; L-Valine; L-Threonine; Maltose; Nitrate; Taurine; L-Arabinose; Ni2+; Spermidine; H2S2O3; L-Isoleucine; BET; Ferrichrome; fe3; H+; Cytidine; Citrate; L-Methionine; L-Cysteine; Na+; NH3; Pyruvate; Acetate; Arsenite; Ca2+; Cd2+; Cu2+; Ethanol; Fe2+; Formate; D-Fructose; Fumarate; GLUM; L-Inositol; K+; LACT; Amylotriose; Molybdate; Nitrite; Puromycin; L-Rhamnose; Succinate; Xanthosine; L-Fucose; L-Alanine; L-Asparagine; Cl-; Cyanate; Deoxyguanosine; Decanoate; ddca; Myristic acid; tetradecenoate; Palmitate; hexadecenoate; ocdca; octadecenoate; Hexanoate; octanoate; Hg2+; kdo2-lipid a; Maltotetraose; Mg; Thiamin; Pb; D-Arabinose; CoA; Maltoheptaose; TRHL; Glycine; L-Serine; Maltodextrin; Nicotinamide; Benzoate; NADP; NAD; mql7; Menaquinone 7; methymenaquinol 7; methylmenaquinone 7; Arsenate; GABA; D-Mannose; D-Mannitol; Stachyose; Oxalate; GTP; Deoxycholate; beta-Lactose; Lacto-N-biose; Maltotridecaose-e0; H2O; Maltooctaose-e0; Maltohexaose-e0; Maltoundecaose-e0; starch (n=27, 3xalpha1-6, 23xalpha1-4)-e0; starch (n=19, 3xalpha1-6, 15xalpha1-4)-e0; Cholate; (5beta,7alpha,12alpha)-7,12-dihydroxy-3-oxocholan-24-oate; (3beta,5beta,7alpha,12alpha)-3,7,12-trihydroxycholan-24-oate; Glycogen; CO2; O2; 5-Methylthio-D-ribose; Propionate; (R)-1,2-Propanediol; 1,2-Propanediol; Acetaldehyde; HCN; DMSO; Methyl sulfide; Formaldehyde; D-Glyceraldehyde; H2O2; H2S; H2; indol; Nitrous oxide; NO; Propanal; (CH3)3NO; MTTL; Methane; CO; Methanol; N2; hn; n-Butanol; Acetone.
Boundary reactions, extracellular space, leaves the system: 1,3-Propanediol.
Boundary reactions, cytosol, leaves the system: p-Cresol.